Pathway: Taurine and hypotaurine metabolism - Listeria monocytogenes 08-5923 (serotype 1/2a)
KEGG pathway lmy00430
Organism: Listeria monocytogenes 08-5923 (serotype 1/2a) (Prokaryotes > Bacteria > Bacilli > Listeria)
Genes are placed on KEGG's reference pathway by orthology. The organism may not use every step.
Class: Metabolism > Metabolism of other amino acids

Phosphate acetyltransferase-acetate kinase pathway, acetyl-CoA => acetate (module M00579, complete in this genome):
Step 1: Acetyl-CoA <=> Acetyl phosphate. Acetyl-CoA + Orthophosphate <=> CoA + Acetyl phosphate (R00230, EC 2.3.1.8). Catalysed by phosphate acetyltransferase: eutD (LM5923_2256).
Step 2: Acetyl phosphate <=> Acetate. ATP + Acetate <=> ADP + Acetyl phosphate (R00315, EC 2.7.2.1). Catalysed by acetate kinase: ackA2 (LM5923_1194), ackA (LM5923_1679).

Further reactions:
L-Cysteate => Taurine. L-Cysteate <=> Taurine + CO2 (R01682, EC 4.1.1.15). Catalysed by glutamate decarboxylase: LM5923_2578, LM5923_0479, LM5923_2512.
L-Alanine <=> Pyruvate. L-Alanine + NAD+ + H2O <=> Pyruvate + Ammonia + NADH + H+ (R00396, EC 1.4.1.1). Catalysed by alanine dehydrogenase: LM5923_1677.
3-Sulfino-L-alanine => Hypotaurine. 3-Sulfino-L-alanine <=> Hypotaurine + CO2 (R02466, EC 4.1.1.15). Catalysed by glutamate decarboxylase: LM5923_2578, LM5923_0479, LM5923_2512.

Modules complete in this genome:
Phosphate acetyltransferase-acetate kinase pathway, acetyl-CoA => acetate (M00579)
